Phenylpropanoid biosynthesis in Salmonella enterica subsp enterica serovar Agona str 54 O 08
Subsystem of AGORA2 Salmonella enterica subsp enterica serovar Agona str 54 O 08, a genome-scale metabolic model of Salmonella enterica subsp enterica serovar Agona str 54 O 08, version 2.01. It holds 4 reactions and 2 genes.

reaction | equation | compartment | EC | gene rule | PMID
Coniferyl aldehyde:NADP oxidoreductase | Coniferaldehyde + Water + Nicotinamide adenine dinucleotide phosphate <-> Ferulate + 2 proton + Nicotinamide adenine dinucleotide phosphate - reduced | cytosol | - | SA54_RS15470 or WP_000173208.1 | -
Coniferyl aldehyde:NAD oxidoreductase | Coniferaldehyde + Water + Nicotinamide adenine dinucleotide <-> Ferulate + 2 proton + Nicotinamide adenine dinucleotide - reduced | cytosol | - | SA54_RS15470 or WP_000173208.1 | -
sinapoyl aldehyde:NADP oxidoreductase | Water + Nicotinamide adenine dinucleotide phosphate + Sinapaldehyde <-> 2 proton + Nicotinamide adenine dinucleotide phosphate - reduced + Sinapate | cytosol | - | SA54_RS15470 or WP_000173208.1 | -
sinapoyl aldehyde:NAD oxidoreductase | Water + Nicotinamide adenine dinucleotide + Sinapaldehyde <-> 2 proton + Nicotinamide adenine dinucleotide - reduced + Sinapate | cytosol | - | WP_000173208.1 or SA54_RS15470 | -